One subsystem of Azoarcus_sp._EbN1_SEED_model (yw595/SEED), a genome-scale metabolic model of Aromatoleum aromaticum EbN1: 8 reactions and 8 genes.

reaction | equation | compartment | EC | gene rule | PMID
ADPribose ribophosphohydrolase | H2O + ADPribose → AMP + ribose-5-phosphate | cytosol | 3.6.1.13 | (peg.1087) or (peg.2649) | -
L-aspartate oxidase | O2 + L-Aspartate → H2O2 + H+ + Iminoaspartate | cytosol | 1.4.3.16 | peg.3113 | -
quinolinate synthase | Glycerone-phosphate + Iminoaspartate → 2 H2O + Phosphate + H+ + Quinolinate | cytosol | 2.5.1.72 | peg.1673 | -
Nicotinate-nucleotide:pyrophosphate phosphoribosyltransferase | 2 H+ + PRPP + Quinolinate → CO2 + PPi + Nicotinate ribonucleotide | cytosol | 2.4.2.19 | peg.2716 | -
ATP:nicotinamide-nucleotide adenylyltransferase | ATP + Nicotinate ribonucleotide ⇌ PPi + Deamido-NAD | cytosol | 2.7.7.18 | peg.1124 | -
Deamino-NAD+:ammonia ligase (AMP-forming) | ATP + NH3 + Deamido-NAD → NAD + PPi + AMP | cytosol | 6.3.1.5, 6.3.5.1 | peg.4016 | -
Deamido-NAD+:L-glutamine amido-ligase (AMP-forming) | H2O + ATP + L-Glutamine + Deamido-NAD → NAD + PPi + AMP + L-Glutamate | cytosol | 6.3.5.1 | peg.4016 | -
ATP:NAD+ 2'-phosphotransferase | ATP + NAD ⇌ NADP + ADP | cytosol | 2.7.1.23 | peg.2617 | -

Subsystem: NAD and NADP cofactor biosynthesis global